One subsystem of faecalibacterium_taiwanense (brovolia/bacmodel), a genome-scale metabolic model of Faecalibacterium taiwanense: 13 reactions and 6 genes.

- Phosphate + Acetyl-CoA <-> CoA + Acetylphosphate in the cytosol. acetyl-CoA:phosphate acetyltransferase (EC 2.3.1.8), encoded by scaffold3_size318724_201. KEGG R00230; MetaNetX MNXR103319.
- ATP + Acetate <-> ADP + Acetylphosphate in the cytosol. ATP:acetate phosphotransferase (EC 2.7.2.1), encoded by scaffold5_size311984_32. KEGG R00315; MetaNetX MNXR95269.
- NADP + 5-10-Methylenetetrahydrofolate <-> NADPH + 5-10-Methenyltetrahydrofolate in the cytosol. 5,10-methylenetetrahydrofolate:NADP+ oxidoreductase (EC 1.5.1.5), encoded by scaffold3_size318724_206. KEGG R01220; MetaNetX MNXR101749.
- H2O + 5-10-Methenyltetrahydrofolate <-> H+ + 10-Formyltetrahydrofolate in the cytosol. 5,10-Methenyltetrahydrofolate 5-hydrolase(decyclizing) (EC 3.5.4.9), encoded by scaffold3_size318724_206. KEGG R01655; MetaNetX MNXR101748.
- ATP + Propionate <-> ADP + Propionyl phosphate in the cytosol. ATP:propanoate phosphotransferase (EC 2.7.2.15, 2.7.2.1), encoded by scaffold5_size311984_32. KEGG R01353; MetaNetX MNXR106946.
- 2 H+ + 5-Formiminotetrahydrofolate -> NH3 + 5-10-Methenyltetrahydrofolate in the cytosol. 5-Formiminotetrahydrofolate ammonia-lyase (cyclizing) (EC 4.3.1.4), encoded by scaffold3_size318724_207. KEGG R02302; MetaNetX MNXR99667.
- H+ + CO2 + Acetyl-CoA + 2 Reducedferredoxin <-> Pyruvate + CoA + 2 Oxidizedferredoxin in the cytosol. pyruvate ferredoxin oxidoreductase (EC 1.2.7.1), no gene assigned.
- H2O + 2-iminiopropanoate -> Pyruvate + NH3 in the cytosol. 2-iminopropanoate deaminase (EC 3.5.99.10), no gene assigned.
- L-Serine -> Pyruvate + NH3 in the cytosol. L-serine ammonia-lyase (EC 4.3.1.19), encoded by scaffold10_size101087_62. KEGG R00220, R00223; MetaNetX MNXR104339.
- L-Serine <-> H2O + Dehydroalanine in the cytosol. L-Serine hydro-lyase (deaminating) (EC 4.3.1.17), encoded by scaffold10_size101087_62. KEGG R00590; MetaNetX MNXR104344.
- H2O + Dehydroalanine -> Pyruvate + NH3 in the cytosol. 2-Aminoacrylate aminohydrolase (EC 4.3.1.17), encoded by scaffold10_size101087_62. KEGG R08698; MetaNetX MNXR94778.
- H2O + Glycine + 5-10-Methylenetetrahydrofolate <-> L-Serine + Tetrahydrofolate in the cytosol. 5,10-Methylenetetrahydrofolate:glycine hydroxymethyltransferase (EC 2.1.2.1), encoded by scaffold3_size318724_209. KEGG R00945; MetaNetX MNXR100142.
- L-Serine + H4MPT -> H2O + Glycine + 5,10-Methylenetetrahydromethanopterin in the cytosol. 5,10-methylenetetrahydromethanopterin:glycine hydroxymethyltransferase (EC 2.1.2.1), encoded by scaffold3_size318724_209. Closed in the default model.

Genes: scaffold10_size101087_62, scaffold3_size318724_201, scaffold5_size311984_32, scaffold3_size318724_209, scaffold3_size318724_206, scaffold3_size318724_207

Subsystem: purine nucleobases degradation II (anaerobic)